One subsystem of EMBL GEMs Vibrio genomosp F6 str FF 238, a genome-scale metabolic model of Vibrio genomosp F6 str FF 238: 112 reactions and 43 genes.
The model file names no subsystems; reactions are grouped by the subsystem or pathway that their identifiers have in BiGG, VMH, KEGG or MetaCyc, so a group may be only a fragment of its pathway.

- Acetoacetyl-ACP + H+ + Nicotinamide adenine dinucleotide phosphate - reduced <=> (3R)-3-Hydroxyacyl-[acyl-carrier protein] + Nicotinamide adenine dinucleotide phosphate in the cytosol. 3-oxoacyl-[acyl-carrier-protein] reductase (n-C4:0) (EC 1.1.1.100), encoded by WP_017052369.1 or WP_017052779.1 or WP_029203229.1.
- (3R)-3-Hydroxyacyl-[acyl-carrier protein] => But-2-enoyl-[acyl-carrier protein] + H2O in the cytosol. 3-hydroxyacyl-[acyl-carrier-protein] dehydratase (n-C4:0) (EC 4.2.1.58), encoded by WP_017053650.1 or WP_029203513.1.
- But-2-enoyl-[acyl-carrier protein] + H+ + Nicotinamide adenine dinucleotide - reduced => Butyryl-ACP (n-C4:0ACP) + Nicotinamide adenine dinucleotide in the cytosol. Enoyl-[acyl-carrier-protein] reductase (NADH) (n-C4:0) (EC 2.3.1.-), no gene assigned.
- Butyryl-ACP (n-C4:0ACP) + H+ + Malonyl-[acyl-carrier protein] => 3-Oxohexanoyl-[acyl-carrier protein] + Acyl carrier protein + CO2 in the cytosol. 3-oxoacyl-[acyl-carrier-protein] synthase (n-C6:0) (EC 2.3.1.86), encoded by WP_017052453.1 or WP_017052803.1 or WP_017053923.1.
- 3-Oxohexanoyl-[acyl-carrier protein] + H+ + Nicotinamide adenine dinucleotide phosphate - reduced <=> (R)-3-Hydroxyhexanoyl-[acyl-carrier protein] + Nicotinamide adenine dinucleotide phosphate in the cytosol. 3-oxoacyl-[acyl-carrier-protein] reductase (n-C6:0) (EC 2.3.1.86), encoded by WP_017052369.1 or WP_017052779.1 or WP_029203229.1.
- (R)-3-Hydroxyhexanoyl-[acyl-carrier protein] => H2O + Trans-Hex-2-enoyl-[acyl-carrier protein] in the cytosol. 3-hydroxyacyl-[acyl-carrier-protein] dehydratase (n-C6:0) (EC 4.2.1.59), encoded by WP_017053650.1 or WP_029203513.1.
- H+ + Nicotinamide adenine dinucleotide - reduced + Trans-Hex-2-enoyl-[acyl-carrier protein] => Hexanoyl-ACP (n-C6:0ACP) + Nicotinamide adenine dinucleotide in the cytosol. Enoyl-[acyl-carrier-protein] reductase (NADH) (n-C6:0) (EC 2.3.1.-), no gene assigned.
- H+ + Hexanoyl-ACP (n-C6:0ACP) + Malonyl-[acyl-carrier protein] => 3-Oxooctanoyl-[acyl-carrier protein] + Acyl carrier protein + CO2 in the cytosol. 3-oxoacyl-[acyl-carrier-protein] synthase (n-C8:0) (EC 2.3.1.86), encoded by WP_017052453.1 or WP_017052803.1 or WP_017053923.1.
- 3-Oxooctanoyl-[acyl-carrier protein] + H+ + Nicotinamide adenine dinucleotide phosphate - reduced <=> (R)-3-Hydroxyoctanoyl-[acyl-carrier protein] + Nicotinamide adenine dinucleotide phosphate in the cytosol. 3-oxoacyl-[acyl-carrier-protein] reductase (n-C8:0) (EC 2.3.1.86), encoded by WP_017052369.1 or WP_017052779.1 or WP_029203229.1.
- (R)-3-Hydroxyoctanoyl-[acyl-carrier protein] => H2O + Trans-Oct-2-enoyl-[acyl-carrier protein] in the cytosol. 3-hydroxyacyl-[acyl-carrier-protein] dehydratase (n-C8:0) (EC 4.2.1.59), encoded by WP_017053650.1 or WP_029203513.1.
- H+ + Nicotinamide adenine dinucleotide - reduced + Trans-Oct-2-enoyl-[acyl-carrier protein] => Nicotinamide adenine dinucleotide + Octanoyl-ACP (n-C8:0ACP) in the cytosol. Enoyl-[acyl-carrier-protein] reductase (NADH) (n-C8:0) (EC 2.3.1.-), no gene assigned.
- H+ + Malonyl-[acyl-carrier protein] + Octanoyl-ACP (n-C8:0ACP) => 3-Oxodecanoyl-[acyl-carrier protein] + Acyl carrier protein + CO2 in the cytosol. 3-oxoacyl-[acyl-carrier-protein] synthase (n-C10:0) (EC 2.3.1.86), encoded by WP_017052453.1 or WP_017052803.1 or WP_017053923.1.
- 3-Oxodecanoyl-[acyl-carrier protein] + H+ + Nicotinamide adenine dinucleotide phosphate - reduced <=> (R)-3-Hydroxydecanoyl-[acyl-carrier protein] + Nicotinamide adenine dinucleotide phosphate in the cytosol. 3-oxoacyl-[acyl-carrier-protein] reductase (n-C10:0) (EC 2.3.1.86), encoded by WP_017052369.1 or WP_017052779.1 or WP_029203229.1.
- (R)-3-Hydroxydecanoyl-[acyl-carrier protein] => H2O + Trans-Dec-2-enoyl-[acyl-carrier protein] in the cytosol. 3-hydroxyacyl-[acyl-carrier-protein] dehydratase (n-C10:0) (EC 4.2.1.59), encoded by WP_017053650.1 or WP_029203513.1.
- Trans-Dec-2-enoyl-[acyl-carrier protein] <=> Cis-dec-3-enoyl-[acyl-carrier protein] (n-C10:1) in the cytosol. Trans-2-decenoyl-ACP isomerase, encoded by WP_017053650.1.
- Cis-dec-3-enoyl-[acyl-carrier protein] (n-C10:1) + H+ + Malonyl-[acyl-carrier protein] => 3-oxo-cis-dodec-5-enoyl-[acyl-carrier protein] + Acyl carrier protein + CO2 in the cytosol. 3-oxoacyl-[acyl-carrier-protein] synthase (n-C12:1) (EC 2.3.1.41), encoded by WP_017052453.1 or WP_017052803.1.
- 3-oxo-cis-dodec-5-enoyl-[acyl-carrier protein] + H+ + Nicotinamide adenine dinucleotide phosphate - reduced => (R)-3-hydroxy-cis-dodec-5-enoyl-[acyl-carrier protein] + Nicotinamide adenine dinucleotide phosphate in the cytosol. 3-oxoacyl-[acyl-carrier-protein] reductase (n-C12:1) (EC 1.1.1.100), encoded by WP_017052369.1 or WP_017052779.1 or WP_029203229.1.
- (R)-3-hydroxy-cis-dodec-5-enoyl-[acyl-carrier protein] => H2O + Trans-3-cis-5-dodecenoyl-[acyl-carrier protein] in the cytosol. 3-hydroxyacyl-[acyl-carrier-protein] dehydratase (n-C12:1) (EC 4.2.1.61), encoded by WP_017053650.1 or WP_029203513.1.
- H+ + Nicotinamide adenine dinucleotide - reduced + Trans-3-cis-5-dodecenoyl-[acyl-carrier protein] => Cis-dodec-5-enoyl-[acyl-carrier protein] (n-C12:1) + Nicotinamide adenine dinucleotide in the cytosol. Enoyl-[acyl-carrier-protein] reductase (NADH) (n-C12:1) (EC 1.3.1.9), no gene assigned.
- Cis-dodec-5-enoyl-[acyl-carrier protein] (n-C12:1) + H+ + Malonyl-[acyl-carrier protein] => 3-oxo-cis-myristol-7-eoyl-[acyl-carrier protein] + Acyl carrier protein + CO2 in the cytosol. 3-oxoacyl-[acyl-carrier-protein] synthase (n-C14:1) (EC 2.3.1.41), encoded by WP_017052453.1 or WP_017052803.1.
- 3-oxo-cis-myristol-7-eoyl-[acyl-carrier protein] + H+ + Nicotinamide adenine dinucleotide phosphate - reduced => (R)-3-hydroxy-cis-myristol-7-eoyl-[acyl-carrier protein] + Nicotinamide adenine dinucleotide phosphate in the cytosol. 3-oxoacyl-[acyl-carrier-protein] reductase (n-C14:1) (EC 1.1.1.100), encoded by WP_017052369.1 or WP_017052779.1 or WP_029203229.1.
- (R)-3-hydroxy-cis-myristol-7-eoyl-[acyl-carrier protein] => H2O + Trans-3-cis-7-myristoleoyl-[acyl-carrier protein] in the cytosol. 3-hydroxyacyl-[acyl-carrier-protein] dehydratase (n-C14:1) (EC 4.2.1.61), encoded by WP_017053650.1 or WP_029203513.1.
- H+ + Nicotinamide adenine dinucleotide - reduced + Trans-3-cis-7-myristoleoyl-[acyl-carrier protein] => Nicotinamide adenine dinucleotide + Cis-tetradec-7-enoyl-[acyl-carrier protein] (n-C14:1) in the cytosol. Enoyl-[acyl-carrier-protein] reductase (NADH) (n-C14:1) (EC 1.3.1.9), no gene assigned.
- H+ + Malonyl-[acyl-carrier protein] + Cis-tetradec-7-enoyl-[acyl-carrier protein] (n-C14:1) => 3-oxo-cis-palm-9-eoyl-[acyl-carrier protein] + Acyl carrier protein + CO2 in the cytosol. 3-oxoacyl-[acyl-carrier-protein] synthase (n-C16:1) (EC 2.3.1.41), encoded by WP_017052453.1 or WP_017052803.1.
- 3-oxo-cis-palm-9-eoyl-[acyl-carrier protein] + H+ + Nicotinamide adenine dinucleotide phosphate - reduced => (R)-3-hydroxy-cis-palm-9-eoyl-[acyl-carrier protein] + Nicotinamide adenine dinucleotide phosphate in the cytosol. 3-oxoacyl-[acyl-carrier-protein] reductase (n-C16:1) (EC 1.1.1.100), encoded by WP_017052369.1 or WP_017052779.1 or WP_029203229.1.
- (R)-3-hydroxy-cis-palm-9-eoyl-[acyl-carrier protein] => H2O + Trans-3-cis-9-palmitoleoyl-[acyl-carrier protein] in the cytosol. 3-hydroxyacyl-[acyl-carrier-protein] dehydratase (n-C16:1) (EC 4.2.1.61), encoded by WP_017053650.1 or WP_029203513.1.
- H+ + Nicotinamide adenine dinucleotide - reduced + Trans-3-cis-9-palmitoleoyl-[acyl-carrier protein] => Cis-hexadec-9-enoyl-[acyl-carrier protein] (n-C16:1) + Nicotinamide adenine dinucleotide in the cytosol. Enoyl-[acyl-carrier-protein] reductase (NADH) (n-C16:1) (EC 1.3.1.9), no gene assigned.
- H+ + Cis-hexadec-9-enoyl-[acyl-carrier protein] (n-C16:1) + Malonyl-[acyl-carrier protein] => 3-oxo-cis-vacc-11-enoyl-[acyl-carrier protein] + Acyl carrier protein + CO2 in the cytosol. 3-oxoacyl-[acyl-carrier-protein] synthase (n-C18:1) (EC 2.3.1.179), encoded by WP_017052803.1 or WP_017053923.1.
- 3-oxo-cis-vacc-11-enoyl-[acyl-carrier protein] + H+ + Nicotinamide adenine dinucleotide phosphate - reduced => (R)-3-hydroxy-cis-vacc-11-enoyl-[acyl-carrier protein] + Nicotinamide adenine dinucleotide phosphate in the cytosol. 3-oxoacyl-[acyl-carrier-protein] reductase (n-C18:1) (EC 1.1.1.100), encoded by WP_017052369.1 or WP_017052779.1 or WP_029203229.1.
- (R)-3-hydroxy-cis-vacc-11-enoyl-[acyl-carrier protein] => H2O + Trans-3-cis-11-vacceoyl-[acyl-carrier protein] in the cytosol. 3-hydroxyacyl-[acyl-carrier-protein] dehydratase (n-C18:1) (EC 4.2.1.61), encoded by WP_017053650.1 or WP_029203513.1.
- H+ + Nicotinamide adenine dinucleotide - reduced + Trans-3-cis-11-vacceoyl-[acyl-carrier protein] => Nicotinamide adenine dinucleotide + Cis-octadec-11-enoyl-[acyl-carrier protein] (n-C18:1) in the cytosol. Enoyl-[acyl-carrier-protein] reductase (NADH) (n-C18:1) (EC 1.3.1.9), no gene assigned.
- Acyl carrier protein + ATP + Tetradecanoate (n-C14:0) => AMP + Myristoyl-ACP (n-C14:0ACP) + Diphosphate in the cytosol. Acyl-[acyl-carrier-protein] synthetase (n-C14:0) (EC 6.2.1.20), encoded by WP_017051290.1.
- H+ + Malonyl-[acyl-carrier protein] + Myristoyl-ACP (n-C14:0ACP) => 3-Oxohexadecanoyl-[acyl-carrier protein] + Acyl carrier protein + CO2 in the cytosol. 3-oxoacyl-[acyl-carrier-protein] synthase (n-C16:0) (EC 2.3.1.86), encoded by WP_017052453.1 or WP_017052803.1 or WP_017053923.1.
- 3-Oxohexadecanoyl-[acyl-carrier protein] + H+ + Nicotinamide adenine dinucleotide phosphate - reduced <=> R-3-hydroxypalmitoyl-[acyl-carrier protein] + Nicotinamide adenine dinucleotide phosphate in the cytosol. 3-oxoacyl-[acyl-carrier-protein] reductase (n-C16:0) (EC 2.3.1.86), encoded by WP_017052369.1 or WP_017052779.1 or WP_029203229.1.
- R-3-hydroxypalmitoyl-[acyl-carrier protein] => H2O + Trans-Hexadec-2-enoyl-[acyl-carrier protein] in the cytosol. 3-hydroxyacyl-[acyl-carrier-protein] dehydratase (n-C16:0) (EC 4.2.1.59), encoded by WP_017053650.1 or WP_029203513.1.
- H+ + Nicotinamide adenine dinucleotide - reduced + Trans-Hexadec-2-enoyl-[acyl-carrier protein] => Nicotinamide adenine dinucleotide + Palmitoyl-ACP (n-C16:0ACP) in the cytosol. Enoyl-[acyl-carrier-protein] reductase (NADH) (n-C16:0) (EC 1.3.1.9), no gene assigned.
- H+ + Malonyl-[acyl-carrier protein] + Palmitoyl-ACP (n-C16:0ACP) => 3-Oxooctadecanoyl-[acyl-carrier protein] + Acyl carrier protein + CO2 in the cytosol. 3-oxoacyl-[acyl-carrier-protein] synthase (n-C18:0) (EC 2.3.1.41), encoded by WP_017052453.1 or WP_017052803.1 or WP_017053923.1.
- 3-Oxooctadecanoyl-[acyl-carrier protein] + H+ + Nicotinamide adenine dinucleotide phosphate - reduced <=> (R)-3-Hydroxyoctadecanoyl-[acyl-carrier protein] + Nicotinamide adenine dinucleotide phosphate in the cytosol. 3-oxoacyl-[acyl-carrier-protein] reductase (n-C18:0) (EC 1.1.1.100), encoded by WP_017052369.1 or WP_017052779.1 or WP_029203229.1.
- (R)-3-Hydroxyoctadecanoyl-[acyl-carrier protein] => H2O + Trans-octadec-2-enoyl-[acyl-carrier protein] in the cytosol. 3-hydroxyacyl-[acyl-carrier-protein] dehydratase (n-C18:0) (EC 4.2.1.61), encoded by WP_017053650.1 or WP_029203513.1.
- H+ + Nicotinamide adenine dinucleotide - reduced + Trans-octadec-2-enoyl-[acyl-carrier protein] => Nicotinamide adenine dinucleotide + Octadecanoyl-ACP (n-C18:0ACP) in the cytosol. Enoyl-[acyl-carrier-protein] reductase (NADH) (n-C18:0) (EC 1.3.1.9), no gene assigned.
- Acyl carrier protein + ATP + Tetradecenoate (n-C14:1) => AMP + Diphosphate + Cis-tetradec-7-enoyl-[acyl-carrier protein] (n-C14:1) in the cytosol. Acyl-[acyl-carrier-protein] synthetase  (n-C14:1) (EC 6.2.1.20), encoded by WP_017051290.1.
- Acyl carrier protein + ATP + Hexadecanoate (n-C16:0) => AMP + Palmitoyl-ACP (n-C16:0ACP) + Diphosphate in the cytosol. Acyl-[acyl-carrier-protein] synthetase  (n-C16:0) (EC 6.2.1.20), encoded by WP_017051290.1.
- Acyl carrier protein + ATP + Hexadecenoate (n-C16:1) => AMP + Cis-hexadec-9-enoyl-[acyl-carrier protein] (n-C16:1) + Diphosphate in the cytosol. Acyl-[acyl-carrier-protein] synthetase  (n-C16:1), encoded by WP_017051290.1.
- Acyl carrier protein + ATP + Octadecenoate (n-C18:1) => AMP + Cis-octadec-11-enoyl-[acyl-carrier protein] (n-C18:1) + Diphosphate in the cytosol. Acyl-[acyl-carrier-protein] synthetase  (n-C18:1), encoded by WP_017051290.1.
- Acyl carrier protein + ATP + Octadecanoate (n-C18:0) => AMP + Octadecanoyl-ACP (n-C18:0ACP) + Diphosphate in the cytosol. Acyl-[acyl-carrier-protein] synthetase  (n-C18:0) (EC 6.2.1.20), encoded by WP_017051290.1.
- Acyl carrier protein + ATP + Dodecanoate (n-C12:0) => AMP + Dodecanoyl-ACP (n-C12:0ACP) + Diphosphate in the cytosol. Acyl-[acyl-carrier-protein] synthetase  (n-C12:0) (EC 6.2.1.), encoded by WP_017051290.1.
- Dodecanoyl-ACP (n-C12:0ACP) + H+ + Malonyl-[acyl-carrier protein] => 3-Oxotetradecanoyl-[acyl-carrier protein] + Acyl carrier protein + CO2 in the cytosol. 3-oxoacyl-[acyl-carrier-protein] synthase (n-C14:0) (EC 2.3.1.86), encoded by WP_017052453.1 or WP_017052803.1 or WP_017053923.1.
- 3-Oxotetradecanoyl-[acyl-carrier protein] + H+ + Nicotinamide adenine dinucleotide phosphate - reduced <=> (R)-3-Hydroxytetradecanoyl-[acyl-carrier protein] + Nicotinamide adenine dinucleotide phosphate in the cytosol. 3-oxoacyl-[acyl-carrier-protein] reductase (n-C14:0) (EC 2.3.1.86), encoded by WP_017052369.1 or WP_017052779.1 or WP_029203229.1.
- (R)-3-Hydroxytetradecanoyl-[acyl-carrier protein] => H2O + Trans-Tetradec-2-enoyl-[acyl-carrier protein] in the cytosol. 3-hydroxyacyl-[acyl-carrier-protein] dehydratase (n-C14:0) (EC 4.2.1.59), encoded by WP_017053650.1 or WP_029203513.1.
- H+ + Nicotinamide adenine dinucleotide - reduced + Trans-Tetradec-2-enoyl-[acyl-carrier protein] => Myristoyl-ACP (n-C14:0ACP) + Nicotinamide adenine dinucleotide in the cytosol. Enoyl-[acyl-carrier-protein] reductase (NADH) (n-C14:0) (EC 2.3.1.-), no gene assigned.
- Acyl carrier protein + ATP + Decanoate (n-C10:0) => AMP + Decanoyl-ACP (n-C10:0ACP) + Diphosphate in the cytosol. Acyl-[acyl-carrier-protein] synthetase  (n-C10:0) (EC 6.2.1.20), encoded by WP_017051290.1.
- Decanoyl-ACP (n-C10:0ACP) + H+ + Malonyl-[acyl-carrier protein] => 3-Oxododecanoyl-[acyl-carrier protein] + Acyl carrier protein + CO2 in the cytosol. 3-oxoacyl-[acyl-carrier-protein] synthase (n-C12:0) (EC 2.3.1.86), encoded by WP_017052453.1 or WP_017052803.1 or WP_017053923.1.
- 3-Oxododecanoyl-[acyl-carrier protein] + H+ + Nicotinamide adenine dinucleotide phosphate - reduced <=> (R)-3-Hydroxydodecanoyl-[acyl-carrier protein] + Nicotinamide adenine dinucleotide phosphate in the cytosol. 3-oxoacyl-[acyl-carrier-protein] reductase (n-C12:0) (EC 2.3.1.86), encoded by WP_017052369.1 or WP_017052779.1 or WP_029203229.1.
- (R)-3-Hydroxydodecanoyl-[acyl-carrier protein] => H2O + Trans-Dodec-2-enoyl-[acyl-carrier protein] in the cytosol. 3-hydroxyacyl-[acyl-carrier-protein] dehydratase (n-C12:0) (EC 4.2.1.59), encoded by WP_017053650.1 or WP_029203513.1.
- H+ + Nicotinamide adenine dinucleotide - reduced + Trans-Dodec-2-enoyl-[acyl-carrier protein] => Dodecanoyl-ACP (n-C12:0ACP) + Nicotinamide adenine dinucleotide in the cytosol. Enoyl-[acyl-carrier-protein] reductase (NADH) (n-C12:0) (EC 2.3.1.-), no gene assigned.
- Acyl carrier protein + ATP + Octanoate (n-C8:0) => AMP + Octanoyl-ACP (n-C8:0ACP) + Diphosphate in the cytosol. Acyl-[acyl-carrier-protein] synthetase  (n-C8:0) (EC 6.2.1.), encoded by WP_017051290.1.
- 2 D-Alanine + ATP <=> ADP + D-Alanyl-D-alanine + H+ + Phosphate in the cytosol. D-alanine-D-alanine ligase (reversible) (EC 6.3.2.4), encoded by WP_017052346.1 or WP_017053223.1.
- D-Alanyl-D-alanine + ATP + UDP-N-acetylmuramoyl-L-alanyl-D-gamma-glutamyl-meso-2,6-diaminopimelate => ADP + H+ + Phosphate + UDP-N-acetylmuramoyl-L-alanyl-D-glutamyl-meso-2,6-diaminopimeloyl-D-alanyl-D-alanine in the cytosol. UDP-N-acetylmuramoyl-L-alanyl-D-glutamyl-meso-2,6-diaminopimeloyl-D-alanyl-D-alanine synthetase (EC 6.3.2.10), encoded by WP_017051077.1.
- Undecaprenyl phosphate + UDP-N-acetylmuramoyl-L-alanyl-D-glutamyl-meso-2,6-diaminopimeloyl-D-alanyl-D-alanine => Undecaprenyl-diphospho-N-acetylmuramoyl-L-alanyl-D-glutamyl-meso-2,6-diaminopimeloyl-D-alanyl-D-alanine + UMP in the cytosol. Phospho-N-acetylmuramoyl-pentapeptide-transferase (meso-2,6-diaminopimelate) (EC 2.7.8.13), encoded by WP_017051076.1.
- UDP-N-acetyl-D-glucosamine + Undecaprenyl-diphospho-N-acetylmuramoyl-L-alanyl-D-glutamyl-meso-2,6-diaminopimeloyl-D-alanyl-D-alanine => H+ + Undecaprenyl-diphospho-N-acetylmuramoyl-(N-acetylglucosamine)-L-ala-D-glu-meso-2,6-diaminopimeloyl-D-ala-D-ala + UDP in the cytosol. UDP-N-acetylglucosamine-N-acetylmuramyl-(pentapeptide)pyrophosphoryl-undecaprenol N-acetylglucosamine transferase (EC 2.4.1.227), encoded by WP_017051073.1.
- ATP [cytosol] + Coenzyme A [cytosol] + Decanoate (n-C10:0) [periplasm] + H+ [periplasm] => AMP [cytosol] + Decanoyl-CoA (n-C10:0CoA) [cytosol] + H+ [cytosol] + Diphosphate [cytosol]. Fatty-acid-CoA ligase (decanoate transport via vectoral Co-A coupling), encoded by WP_017051325.1.
- Decanoyl-CoA (n-C10:0CoA) + H2O => Coenzyme A + Decanoate (n-C10:0) + H+ in the cytosol. Fatty-acid-CoA thioesterase (decanoate) (EC 3.1.2.2), encoded by WP_017052699.1.
- ATP [cytosol] + Coenzyme A [cytosol] + Dodecanoate (n-C12:0) [periplasm] + H+ [periplasm] => AMP [cytosol] + Dodecanoyl-CoA (n-C12:0CoA) [cytosol] + H+ [cytosol] + Diphosphate [cytosol]. Fatty-acid-CoA ligase (dodecanoate transport via vectoral Co-A coupling), encoded by WP_017051325.1.
- Dodecanoyl-CoA (n-C12:0CoA) + H2O => Coenzyme A + Dodecanoate (n-C12:0) + H+ in the cytosol. Fatty-acid-CoA thioesterase (dodecanoate) (EC 3.1.2.2), encoded by WP_017052699.1.
- ATP [cytosol] + Coenzyme A [cytosol] + H+ [periplasm] + Tetradecanoate (n-C14:0) [periplasm] => AMP [cytosol] + H+ [cytosol] + Diphosphate [cytosol] + Tetradecanoyl-CoA (n-C14:0CoA) [cytosol]. Fatty-acid-CoA ligase (tetradecanoate transport via vectoral Co-A coupling), encoded by WP_017051325.1.
- H2O + Tetradecanoyl-CoA (n-C14:0CoA) => Coenzyme A + H+ + Tetradecanoate (n-C14:0) in the cytosol. Fatty-acid-CoA thioesterase (tetradecanoate) (EC 3.1.2.2), encoded by WP_017051657.1 or WP_017052699.1.
- ATP [cytosol] + Coenzyme A [cytosol] + H+ [periplasm] + Tetradecenoate (n-C14:1) [periplasm] => AMP [cytosol] + H+ [cytosol] + Diphosphate [cytosol] + Tetradecenoyl-CoA (n-C14:1CoA) [cytosol]. Fatty-acid-CoA ligase (tetradecenoate transport via vectoral Co-A coupling), encoded by WP_017051325.1.
- H2O + Tetradecenoyl-CoA (n-C14:1CoA) => Coenzyme A + H+ + Tetradecenoate (n-C14:1) in the cytosol. Fatty-acid-CoA thioesterase (tetradecenoate), encoded by WP_017052699.1.
- ATP [cytosol] + Coenzyme A [cytosol] + H+ [periplasm] + Hexadecanoate (n-C16:0) [periplasm] => AMP [cytosol] + H+ [cytosol] + Palmitoyl-CoA (n-C16:0CoA) [cytosol] + Diphosphate [cytosol]. Fatty-acid-CoA ligase (hexadecanoate transport via vectoral Co-A coupling), encoded by WP_017051325.1.
- H2O + Palmitoyl-CoA (n-C16:0CoA) => Coenzyme A + H+ + Hexadecanoate (n-C16:0) in the cytosol. Fatty-acid-CoA thioesterase (hexadecanoate) (EC 3.1.2.22), encoded by WP_017051657.1 or WP_017052699.1.
- ATP [cytosol] + Coenzyme A [cytosol] + H+ [periplasm] + Hexadecenoate (n-C16:1) [periplasm] => AMP [cytosol] + H+ [cytosol] + Hexadecenoyl-CoA (n-C16:1CoA) [cytosol] + Diphosphate [cytosol]. Fatty-acid-CoA ligase (hexadecenoate transport via vectoral Co-A coupling), encoded by WP_017051325.1.
- H2O + Hexadecenoyl-CoA (n-C16:1CoA) => Coenzyme A + H+ + Hexadecenoate (n-C16:1) in the cytosol. Fatty-acid-CoA thioesterase (hexadecenoate), encoded by WP_017051657.1 or WP_017052699.1.
- ATP [cytosol] + Coenzyme A [cytosol] + H+ [periplasm] + Octadecanoate (n-C18:0) [periplasm] => AMP [cytosol] + H+ [cytosol] + Diphosphate [cytosol] + Stearoyl-CoA (n-C18:0CoA) [cytosol]. Fatty-acid-CoA ligase (octadecanoate transport via vectoral Co-A coupling), encoded by WP_017051325.1.
- H2O + Stearoyl-CoA (n-C18:0CoA) => Coenzyme A + H+ + Octadecanoate (n-C18:0) in the cytosol. Fatty-acid-CoA thioesterase (octadecanoate) (EC 3.1.2.2), encoded by WP_017052699.1.
- ATP [cytosol] + Coenzyme A [cytosol] + H+ [periplasm] + Octadecenoate (n-C18:1) [periplasm] => AMP [cytosol] + H+ [cytosol] + Octadecenoyl-CoA (n-C18:1CoA) [cytosol] + Diphosphate [cytosol]. Fatty-acid-CoA ligase (octadecenoate transport via vectoral Co-A coupling), encoded by WP_017051325.1.
- H2O + Octadecenoyl-CoA (n-C18:1CoA) => Coenzyme A + H+ + Octadecenoate (n-C18:1) in the cytosol. Fatty-acid-CoA thioesterase (octadecenoate), encoded by WP_017052699.1.
- ATP [cytosol] + Coenzyme A [cytosol] + H+ [periplasm] + Hexanoate (n-C6:0) [periplasm] => AMP [cytosol] + H+ [cytosol] + Hexanoyl-CoA (n-C6:0CoA) [cytosol] + Diphosphate [cytosol]. Fatty-acid-CoA ligase (hexanoate transport via vectoral Co-A coupling), encoded by WP_017051325.1.
- H2O + Hexanoyl-CoA (n-C6:0CoA) => Coenzyme A + H+ + Hexanoate (n-C6:0) in the cytosol. Fatty-acid-CoA thioesterase (hexanoate), encoded by WP_017052699.1.
- ATP [cytosol] + Coenzyme A [cytosol] + H+ [periplasm] + Octanoate (n-C8:0) [periplasm] => AMP [cytosol] + H+ [cytosol] + Octanoyl-CoA (n-C8:0CoA) [cytosol] + Diphosphate [cytosol]. Fatty-acid-CoA ligase (octanoate transport via vectoral Co-A coupling), encoded by WP_017051325.1.
- H2O + Octanoyl-CoA (n-C8:0CoA) => Coenzyme A + H+ + Octanoate (n-C8:0) in the cytosol. Fatty-acid-CoA thioesterase (octanoate), encoded by WP_017052699.1.
- Acetyl-CoA + D-Glucosamine 1-phosphate => N-Acetyl-D-glucosamine 1-phosphate + Coenzyme A + H+ in the cytosol. Glucosamine-1-phosphate N-acetyltransferase (EC 2.3.1.157), encoded by WP_017054330.1.
- N-Acetyl-D-glucosamine 1-phosphate + H+ + UTP => Diphosphate + UDP-N-acetyl-D-glucosamine in the cytosol. UDP-N-acetylglucosamine diphosphorylase (EC 2.7.7.23), encoded by WP_017054330.1.
- UDP-N-acetyl-D-glucosamine + Undecaprenyl phosphate => UMP + Undecaprenyl diphospho N-acetyl-glucosamine in the cytosol. UDP-N-acetylglucosamine:undecaprenylphosphate N-acetylglucosamine -1-phosphate transferase, encoded by WP_017053124.1.
- UDP-N-acetyl-D-mannosaminouronate + Undecaprenyl diphospho N-acetyl-glucosamine => H+ + UDP + Undecaprenyl-diphospho-N-acetylglucosamine-N-acetylmannosaminuronate in the cytosol. UDP-N-acetyl-D-mannosaminuronic acid transferase (EC 2.4.1.180), encoded by WP_017053504.1.
- DTDP-4-acetamido-4,6-dideoxy-D-galactose + Undecaprenyl-diphospho-N-acetylglucosamine-N-acetylmannosaminuronate => DTDP + H+ + Undecaprenyl-diphospho N-acetylglucosamine-N-acetylmannosaminuronate-N-acetamido-4,6-dideoxy-D-galactose in the cytosol. DTDP-N-4-acetamido-4,6-dideoxy-D-galactose transferase (EC 2.4.1.325), encoded by WP_017052635.1.
- UDP-N-acetyl-D-glucosamine <=> UDP-N-acetyl-D-mannosamine in the cytosol. UDP-N-acetylglucosamine 2-epimerase (EC 5.1.3.14), encoded by WP_084654975.1.
- H2O + 2 Nicotinamide adenine dinucleotide + UDP-N-acetyl-D-mannosamine => 3 H+ + 2 Nicotinamide adenine dinucleotide - reduced + UDP-N-acetyl-D-mannosaminouronate in the cytosol. UDP-N-acetyl-D-mannosamine oxidoreductase (EC 1.1.1.336), encoded by WP_017053495.1.
- Phosphoenolpyruvate + UDP-N-acetyl-D-glucosamine => Phosphate + UDP-N-acetyl-3-O-(1-carboxyvinyl)-D-glucosamine in the cytosol. UDP-N-acetylglucosamine 1-carboxyvinyltransferase (EC 2.5.1.7), encoded by WP_017052147.1.
- H+ + Nicotinamide adenine dinucleotide phosphate - reduced + UDP-N-acetyl-3-O-(1-carboxyvinyl)-D-glucosamine => Nicotinamide adenine dinucleotide phosphate + UDP-N-acetylmuramate in the cytosol. UDP-N-acetylenolpyruvoylglucosamine reductase (EC 1.3.1.98), encoded by WP_017051021.1.
- L-Alanine + ATP + UDP-N-acetylmuramate => ADP + H+ + Phosphate + UDP-N-acetylmuramoyl-L-alanine in the cytosol. UDP-N-acetylmuramoyl-L-alanine synthetase (EC 6.3.2.8), encoded by WP_017051072.1.
- ATP + D-Glutamate + UDP-N-acetylmuramoyl-L-alanine => ADP + H+ + Phosphate + UDP-N-acetylmuramoyl-L-alanyl-D-glutamate in the cytosol. UDP-N-acetylmuramoyl-L-alanyl-D-glutamate synthetase (EC 6.3.2.9), encoded by WP_017051075.1.
- Meso-2,6-Diaminoheptanedioate + ATP + UDP-N-acetylmuramoyl-L-alanyl-D-glutamate => ADP + H+ + Phosphate + UDP-N-acetylmuramoyl-L-alanyl-D-gamma-glutamyl-meso-2,6-diaminopimelate in the cytosol. UDP-N-acetylmuramoyl-L-alanyl-D-glutamyl-meso-2,6-diaminopimelate synthetase (EC 6.3.2.13), encoded by WP_017051078.1.
- DTTP + D-Glucose 1-phosphate + H+ => DTDPglucose + Diphosphate in the cytosol. Glucose-1-phosphate thymidylyltransferase (EC 2.7.7.24), encoded by WP_017052636.1.
- DTDPglucose => DTDP-4-dehydro-6-deoxy-D-glucose + H2O in the cytosol. DTDPglucose 4,6-dehydratase (EC 4.2.1.46), encoded by WP_017051838.1 or WP_017052191.1 or WP_017052637.1.
- DTDP-4-dehydro-6-deoxy-D-glucose + L-Glutamate => 2-Oxoglutarate + DTDP-4-amino-4,6-dideoxy-D-galactose in the cytosol. DTDP-4-amino-4,6-dideoxy-D-glucose transaminase (EC 2.6.1.59), encoded by WP_017052631.1.
- Acetyl-CoA + DTDP-4-amino-4,6-dideoxy-D-galactose => Coenzyme A + DTDP-4-acetamido-4,6-dideoxy-D-galactose + H+ in the cytosol. DTDP-4-amino-4,6-dideoxy-D-glucose acetyltransferase (EC 2.3.1.210), no gene assigned.
- DTDP-4-dehydro-6-deoxy-D-glucose => DTDP-4-dehydro-6-deoxy-L-mannose in the cytosol. DTDP-4-dehydrorhamnose 3,5-epimerase (EC 5.1.3.13), no gene assigned.
- DTDP-4-dehydro-6-deoxy-L-mannose + H+ + Nicotinamide adenine dinucleotide phosphate - reduced => DTDP-L-rhamnose + Nicotinamide adenine dinucleotide phosphate in the cytosol. DTDP-4-dehydrorhamnose reductase (EC 1.1.1.133), no gene assigned.
- D-Glucose 1-phosphate + H+ + UTP => Diphosphate + UDPglucose in the cytosol. UTP-glucose-1-phosphate uridylyltransferase (irreversible) (EC 2.7.7.9), encoded by WP_017052831.1.
- H2O + 2 Nicotinamide adenine dinucleotide + UDPglucose => 3 H+ + 2 Nicotinamide adenine dinucleotide - reduced + UDP-D-glucuronate in the cytosol. UDPglucose 6-dehydrogenase (EC 1.1.1.22), encoded by WP_017052618.1.
- D-Fructose 6-phosphate + L-Glutamine => D-Glucosamine 6-phosphate + L-Glutamate in the cytosol. Glutamine-fructose-6-phosphate transaminase (EC 2.6.1.16), encoded by WP_017051127.1.
- D-Glucosamine 1-phosphate <=> D-Glucosamine 6-phosphate in the cytosol. Phosphoglucosamine mutase (EC 5.4.2.10), encoded by WP_017054108.1.
- D-Glutamate <=> L-Glutamate in the cytosol. Glutamate racemase (EC 5.1.1.3), encoded by WP_017051821.1.
- H2O + 1D-myo-Inositol 1-phosphate => Myo-Inositol + Phosphate in the cytosol. Myo-inositol 1-phosphatase (EC 3.1.3.25), encoded by WP_017053757.1.
- H2O + 0.02 Phosphatidylglycerol (Ecoli) => H+ + 0.36 Hexadecanoate (n-C16:0) + 0.07 Hexadecenoate (n-C16:1) + 0.5 Octadecenoate (n-C18:1) + 0.02 Tetradecanoate (n-C14:0) + 0.05 Tetradecenoate (n-C14:1) + 0.02 Acyl-glycerophosphoglycerol (E.coli) in the cytosol. Phospholipase A (phosphatidylglycerol), encoded by WP_017054598.1.
- H2O + 0.02 Acyl-glycerophosphoglycerol (E.coli) => Glycerophosphoglycerol + H+ + 0.36 Hexadecanoate (n-C16:0) + 0.07 Hexadecenoate (n-C16:1) + 0.5 Octadecenoate (n-C18:1) + 0.02 Tetradecanoate (n-C14:0) + 0.05 Tetradecenoate (n-C14:1) in the cytosol. Lysophospholipase L (acyl-glycerophosphoglycerol), no gene assigned.
- H2O + 0.02 Phosphatidylethanolamine (ecoli) => H+ + 0.36 Hexadecanoate (n-C16:0) + 0.07 Hexadecenoate (n-C16:1) + 0.5 Octadecenoate (n-C18:1) + 0.02 Tetradecanoate (n-C14:0) + 0.05 Tetradecenoate (n-C14:1) + 0.02 Acyl-glycerophosphoethanolamine (E.coli) in the cytosol. Phosphlipase A (phosphatidylethanolamine), encoded by WP_017054598.1.
- H2O + 0.02 Acyl-glycerophosphoethanolamine (E.coli) => Sn-Glycero-3-phosphoethanolamine + H+ + 0.36 Hexadecanoate (n-C16:0) + 0.07 Hexadecenoate (n-C16:1) + 0.5 Octadecenoate (n-C18:1) + 0.02 Tetradecanoate (n-C14:0) + 0.05 Tetradecenoate (n-C14:1) in the cytosol. Lysophospholipase L (acyl-glycerophosphoethanolamine), no gene assigned.
- H2O + Undecaprenyl diphosphate => H+ + Phosphate + Undecaprenyl phosphate in the cytosol. Undecaprenyl-diphosphatase, encoded by WP_017051115.1 or WP_017052440.1.
- Undecaprenyl phosphate + Uridine 5''-diphospho-{beta}-4-deoxy-4-amino-L-arabinose => Undecaprenyl phosphate-4-amino-4-deoxy-L-arabinose + UDP in the cytosol. Undecaprenyl phosphate 4-amino-4-deoxy L-arabinose synthase, encoded by WP_017051991.1.
- H2O + Undecaprenyl diphosphate => H+ + Phosphate + Undecaprenyl phosphate in the extracellular space. Undecaprenyl-diphosphatase (periplasm), encoded by WP_017051115.1.
- H2O + Undecaprenyl diphosphate => H+ + Phosphate + Undecaprenyl phosphate in the periplasm. Undecaprenyl-diphosphatase (periplasm), encoded by WP_017051115.1 or WP_017052440.1.

Genes: WP_017053650.1, WP_029203513.1, WP_017052369.1, WP_017052779.1, WP_029203229.1, WP_017052453.1, WP_017052803.1, WP_017053923.1, WP_017051290.1, WP_017052635.1, WP_017053124.1, WP_017053504.1, WP_017052346.1, WP_017053223.1, WP_017052699.1, WP_017051657.1, WP_017051325.1, WP_017054330.1, WP_017052636.1, WP_017052831.1, WP_017051127.1, WP_017051821.1, WP_017053757.1, WP_017051076.1, WP_017054108.1, WP_017054598.1, WP_017052631.1, WP_017051838.1, WP_017052191.1, WP_017052637.1, WP_017051078.1, WP_017053495.1, WP_084654975.1, WP_017052147.1, WP_017051073.1, WP_017051075.1, WP_017051072.1, WP_017051021.1, WP_017051115.1, WP_017052440.1, WP_017052618.1, WP_017051077.1, WP_017051991.1

Subsystem: Cell Envelope Biosynthesis